# Tyrosine metabolism - Burkholderia mallei 2000031063
KEGG pathway bmai00350
Organism: Burkholderia mallei 2000031063 (Prokaryotes > Bacteria > Betaproteobacteria > Burkholderia)
Genes are placed on KEGG's reference pathway by orthology. The organism may not use every step.
Class: Metabolism > Amino acid metabolism

[Tyrosine degradation, tyrosine => homogentisate (module M00044, complete in this genome)]
1) L-Tyrosine <=> 3-(4-Hydroxyphenyl)pyruvate. L-Tyrosine + 2-Oxoglutarate <=> 3-(4-Hydroxyphenyl)pyruvate + L-Glutamate (R00734, EC 2.6.1.57, 2.6.1.9). Catalysed by histidinol-phosphate aminotransferase: DM57_1467, DM57_1781, DM57_99; aromatic-amino-acid transaminase: DM57_09930, DM57_12215.
2) 3-(4-Hydroxyphenyl)pyruvate => Homogentisate. 3-(4-Hydroxyphenyl)pyruvate + Oxygen <=> Homogentisate + CO2 (R02521, EC 1.13.11.27). Catalysed by 4-hydroxyphenylpyruvate dioxygenase: DM57_1353.
3) Homogentisate => 4-Maleylacetoacetate. Homogentisate + Oxygen <=> 4-Maleylacetoacetate (R02519, EC 1.13.11.5). Catalysed by homogentisate 1,2-dioxygenase: DM57_844.
4) 4-Maleylacetoacetate <=> 4-Fumarylacetoacetate (R03181, EC 5.2.1.2). Catalysed by maleylacetoacetate isomerase: DM57_1786.
5) 4-Fumarylacetoacetate => Acetoacetate + Fumarate. Acetoacetate + Fumarate <=> 4-Fumarylacetoacetate + H2O (R01364, EC 3.7.1.2). Catalysed by fumarylacetoacetase: DM57_843; fumarylacetoacetate (FAA) hydrolase: DM57_2095.

[Homoprotocatechuate degradation, homoprotocatechuate => 2-oxohept-3-enedioate (module M00533, complete in this genome)]
1) 3,4-Dihydroxyphenylacetate <=> 2-Hydroxy-5-carboxymethylmuconate semialdehyde. 3,4-Dihydroxyphenylacetate + Oxygen <=> 2-Hydroxy-5-carboxymethylmuconate semialdehyde (R03303, EC 1.13.11.15). Catalysed by 3,4-dihydroxyphenylacetate 2,3-dioxygenase: DM57_09690.
2) 2-Hydroxy-5-carboxymethylmuconate semialdehyde <=> 5-Carboxymethyl-2-hydroxymuconate. 2-Hydroxy-5-carboxymethylmuconate semialdehyde + NAD+ + H2O <=> 5-Carboxymethyl-2-hydroxymuconate + NADH + H+ (R04418, EC 1.2.1.60). Catalysed by 5-carboxymethyl-2-hydroxymuconic-semialdehyde dehydrogenase: DM57_09685.
3) 5-Carboxymethyl-2-hydroxymuconate <=> 5-Carboxy-2-oxohept-3-enedioate (R04379, EC 5.3.3.10). Catalysed by 5-carboxymethyl-2-hydroxymuconate isomerase: DM57_09695.
4) 5-Carboxy-2-oxohept-3-enedioate => 2-Hydroxyhepta-2,4-dienedioate. 5-Carboxy-2-oxohept-3-enedioate <=> 2-Hydroxyhepta-2,4-dienedioate + CO2 (R04380, EC 4.1.1.68). Catalysed by 5-oxopent-3-ene-1,2,5-tricarboxylate decarboxylase / 2-hydroxyhepta-2,4-diene-1,7-dioate isomerase: DM57_09675, DM57_09680.
5) 2-Hydroxyhepta-2,4-dienedioate <=> 2-Oxohept-3-enedioate. 2-Oxohept-3-enedioate <=> 2-Hydroxyhepta-2,4-dienedioate (R04134, EC 5.3.3.-). Catalysed by 5-oxopent-3-ene-1,2,5-tricarboxylate decarboxylase / 2-hydroxyhepta-2,4-diene-1,7-dioate isomerase: DM57_09675, DM57_09680.

[Further reactions]
* 3,4-Dihydroxyphenylacetaldehyde => 3,4-Dihydroxyphenylacetate. 3,4-Dihydroxyphenylacetaldehyde + NAD+ + H2O <=> 3,4-Dihydroxyphenylacetate + NADH + H+ (R03300, EC 1.2.1.39). Catalysed by phenylacetaldehyde dehydrogenase: DM57_10230, DM57_1515.
* 4-Hydroxyphenylacetaldehyde <=> 4-Hydroxyphenylacetate. 4-Hydroxyphenylacetaldehyde + NAD+ + H2O <=> 4-Hydroxyphenylacetate + NADH + H+ (R02695, EC 1.2.1.39). Catalysed by phenylacetaldehyde dehydrogenase: DM57_10230, DM57_1515.
* 3-Fumarylpyruvate => Pyruvate + Fumarate. 3-Fumarylpyruvate + H2O <=> Fumarate + Pyruvate (R01085, EC 3.7.1.20). Catalysed by fumarylpyruvate hydrolase: DM57_11040.
* 2-Hydroxyhepta-2,4-dienedioate => 2,4-Dihydroxyhept-2-enedioate. 2-Hydroxyhepta-2,4-dienedioate + H2O <=> 2,4-Dihydroxyhept-2-enedioate (R06897, EC 4.2.1.-). Catalysed by 2-oxo-hept-3-ene-1,7-dioate hydratase: DM57_09700.
* Succinate semialdehyde => Succinate. Succinate semialdehyde + NAD+ + H2O <=> Succinate + NADH + H+ (R00713, EC 1.2.1.16). Catalysed by succinate-semialdehyde dehydrogenase / glutarate-semialdehyde dehydrogenase: gabD (DM57_08465).
* Succinate semialdehyde => Succinate. Succinate semialdehyde + NADP+ + H2O <=> Succinate + NADPH + H+ (R00714, EC 1.2.1.16, 1.2.1.79). Catalysed by succinate-semialdehyde dehydrogenase / glutarate-semialdehyde dehydrogenase: gabD.
* 2-Oxohept-3-enedioate => 2,4-Dihydroxyhept-2-enedioate. 2-Oxohept-3-enedioate + H2O <=> 2,4-Dihydroxyhept-2-enedioate (R04132, EC 4.2.1.-). Catalysed by 2-oxo-hept-3-ene-1,7-dioate hydratase: DM57_09700.
* 3,4-Dihydroxyphenylethyleneglycol <=> 3,4-Dihydroxymandelaldehyde. 3,4-Dihydroxyphenylethyleneglycol + NAD+ <=> 3,4-Dihydroxymandelaldehyde + NADH + H+ (R04880, EC 1.1.1.1). Catalysed by S-(hydroxymethyl)glutathione dehydrogenase / alcohol dehydrogenase: DM57_2350; alcohol dehydrogenase, propanol-preferring: DM57_05620, DM57_05760.

[Modules complete in this genome]
* Tyrosine degradation, tyrosine => homogentisate (M00044)
* Homoprotocatechuate degradation, homoprotocatechuate => 2-oxohept-3-enedioate (M00533)
